Path2Models BMID000000140796: Carotenoid biosynthesis
Organism: Synechococcus sp. (strain JA-3-3Ab)
22 reactions and 11 genes.
The model assigns no subsystems; reactions are grouped by the KEGG pathway of their KEGG reaction, so a group may be only a fragment of its pathway. Arrows are two-way because the pipeline did not curate directions.

- (2'S)-Deoxymyxol 2'-(2,4-di-O-methyl-alpha-L-fucoside) <-> myxol-2'-dimethyl-fucoside in the intracellular. R07554 (EC 1.14.13.-), encoded by CYA_1931.
- (2'S)-Deoxymyxol 2'-alpha-L-fucoside <-> myxol-2' fucoside in the intracellular. R07556 (EC 1.14.13.-), encoded by CYA_1931.
- lycopene <-> gamma-carotene in the intracellular. carotenoid beta-end group lyase (decyclizing) (EC 5.5.1.19), encoded by CYA_0185 or CYA_1571.
- all-trans-beta-carotene <-> gamma-carotene in the intracellular. carotenoid beta-end group lyase (decyclizing) (EC 5.5.1.19), encoded by CYA_0185 or CYA_1571.
- 2 Geranylgeranyl diphosphate <-> diphosphate(3-) + (1R,2R,3R)-prephytoene diphosphate in the intracellular. Geranylgeranyl-diphosphate:geranylgeranyl-diphosphate geranylgeranyltransferase (EC 2.5.1.32, 2.5.1.99), encoded by CYA_0317.
- diphosphate(3-) + 15-cis-phytoene <-> (1R,2R,3R)-prephytoene diphosphate in the intracellular. prephytoene diphosphate:geranylgeranyl-diphosphate geranylgeranyltransferase (EC 2.5.1.32), encoded by CYA_0317 or MetaCyc_GHFX_314_MONOMER.
- diphosphate(3-) + all-trans-phytoene <-> (1R,2R,3R)-prephytoene diphosphate in the intracellular. prephytoene diphosphate:geranylgeranyl-diphosphate geranylgeranyltransferase (EC 2.5.1.32, 2.5.1.99), encoded by CYA_0317 or MetaCyc_GHFX_314_MONOMER.
- a quinone + 9,9'-di-cis-zeta-carotene <-> a quinol + 7,9,9'-tri-cis-neurosporene in the intracellular. 9,9'-dicis-zeta-carotene:quinone oxidoreductase (EC 1.3.5.6), encoded by CYA_0668.
- a quinone + 7,9,9'-tri-cis-neurosporene <-> 7,7',9,9'-tetra-cis-lycopene + a quinol in the intracellular. 7,9,9'-tricis-neurosporene:quinone oxidoreductase (EC 1.3.5.6), encoded by CYA_0668.
- lycopene <-> 7,7',9,9'-tetra-cis-lycopene in the intracellular. 7,9,7',9'-tetracis-lycopene cis-trans-isomerase (EC 5.2.1.13), encoded by CYA_1857 or MetaCyc_GHFX_1849_MONOMER.
- H2O + zeaxanthin + NAD(+) <-> H(+) + NADH(2-) + beta-cryptoxanthin + dioxygen in the intracellular. beta-cryptoxanthin,NADH:oxygen 3'-oxidoreductase (EC 1.14.13.129), encoded by CYA_1931.
- beta-cryptoxanthin + H2O + NAD(+) <-> H(+) + NADH(2-) + dioxygen + all-trans-beta-carotene in the intracellular. beta-carotene,NADH:oxygen 3-oxidoreductase (EC 1.14.13.129), encoded by CYA_1931.
- H2O + 3'-hydroxyechinenone + NAD(+) <-> H(+) + NADH(2-) + echinenone + dioxygen in the intracellular. echinenone,NADH:oxygen 3'-oxidoreductase (EC 1.14.13.129), encoded by CYA_1931.
- H2O + NAD(+) + zeinoxanthin <-> H(+) + NADH(2-) + alpha-carotene + dioxygen in the intracellular. alpha-carotene,NADH:oxygen 3-oxidoreductase (EC 1.14.13.129), encoded by CYA_1931.
- 2 H2O + lycopene + an oxidized electron acceptor <-> AH2 + dioxygen + neurosporene in the intracellular. Neurosporene, hydrogen-donor:oxygen oxidoreductase (EC 1.3.5.6, 1.3.99.26, 1.3.99.30, 1.3.99.31), encoded by CYA_0668.
- 2 H2O + an oxidized electron acceptor + neurosporene <-> all-trans-zeta-carotene + AH2 + dioxygen in the intracellular. zeta-Carotene, hydrogen-donor:oxygen oxidoreductase (EC 1.3.5.6, 1.3.99.26, 1.3.99.28, 1.3.99.30, 1.3.99.31), encoded by CYA_0668.
- all-trans-zeta-carotene + AH2 <-> all-trans-phytofluene + an oxidized electron acceptor in the intracellular. 15-cis-phytoene:acceptor oxidoreductase (EC 1.3.5.5, 1.3.99.-, 1.3.99.28, 1.3.99.29, 1.3.99.30, 1.3.99.31), encoded by CYA_0316.
- all-trans-phytofluene + AH2 <-> all-trans-phytoene + an oxidized electron acceptor in the intracellular. 15-cis-phytoene:plastoquinone oxidoreductase (EC 1.3.5.5), encoded by CYA_0316.
- 15-cis-phytoene + an oxidized electron acceptor <-> all-trans-phytofluene + AH2 in the intracellular. 15-cis-phytoene:acceptor oxidoreductase (EC 1.3.99.-, 1.3.99.28, 1.3.99.29, 1.3.99.30, 1.3.99.31), encoded by MetaCyc_GHFX_313_MONOMER.
- 9,9'-di-cis-zeta-carotene <-> 9,9',15-tri-cis-zeta-carotene in the intracellular. 9,15,9'-tricis-zeta-carotene cis-trans-isomerase (EC 5.2.1.12), encoded by MetaCyc_GHFX_2791_MONOMER.
- 9,9',15-tri-cis-zeta-carotene + Plastoquinol <-> 15,9'-di-cis-phytofluene + Plastoquinone in the intracellular. 15,9'-dicis-phytofluene:plastoquinone oxidoreductase (EC 1.3.5.5), encoded by CYA_0316.
- 15-cis-phytoene + Plastoquinone <-> 15,9'-di-cis-phytofluene + Plastoquinol in the intracellular. 15-cis-phytoene:plastoquinone oxidoreductase (EC 1.3.5.5), encoded by CYA_0316.

Genes: CYA_1931, CYA_0668, CYA_0316, CYA_0185, CYA_1571, CYA_0317, MetaCyc_GHFX_314_MONOMER, CYA_1857, MetaCyc_GHFX_1849_MONOMER, MetaCyc_GHFX_313_MONOMER, MetaCyc_GHFX_2791_MONOMER